One subsystem of Rmarinus_578_model (steinng/rmarinus), a genome-scale metabolic model of an organism or community that the file does not name: 6 reactions and 12 genes.

1. sulfate adenylyltransferase, EC 2.7.7.4
   ATP + H+ + Sulfate => Adenosine 5'-phosphosulfate + Diphosphate  (cytosol)
   Genes: peg.1875 [RMAR_RS09235]

2. adenylyl-sulfate kinase, EC 2.7.1.25
   Adenosine 5'-phosphosulfate + ATP => ADP + H+ + 3'-Phosphoadenylyl sulfate  (cytosol)
   Genes: peg.1875 [RMAR_RS09235]

3. phosphoadenylyl-sulfate reductase (thioredoxin), EC 1.8.4.8
   3'-Phosphoadenylyl sulfate + Reduced thioredoxin => 2 H+ + Adenosine 3',5'-bisphosphate + Sulfite + Oxidized thioredoxin  (cytosol)
   Genes: peg.2378 [RMAR_RS11760] and (peg.2766 [RMAR_RS13690] or peg.1924 [RMAR_RS09485] or peg.1916 [RMAR_RS09445] or peg.175 [RMAR_RS00915])

4. 3',5'-bisphosphate nucleotidase, EC 3.1.3.7, 3.1.3.97
   H2O + Adenosine 3',5'-bisphosphate => AMP + Phosphate  (cytosol)
   Genes: peg.2446 [RMAR_RS12085]

5. ferredoxin-sulfite reductase, EC 1.8.1.2
   6 Reduced ferredoxin + 8 H+ + Sulfite => 6 Oxidized ferredoxin + 3 H2O + Hydrogen sulfide  (cytosol)
   Genes: peg.2377 [RMAR_RS11755] and (peg.2680 [RMAR_RS13265] or peg.2612 [RMAR_RS12935] or peg.2680 [RMAR_RS13265] or peg.1451 [RMAR_RS07160])

6. adenosylhomocysteinase, EC 3.3.1.1
   S-Adenosyl-L-homocysteine + H2O => Adenosine + L-Homocysteine  (cytosol)
   Genes: peg.2715 [RMAR_RS13445]

Genes: peg.1875, peg.2378, peg.2766, peg.1924, peg.1916, peg.175, peg.2446, peg.2377, peg.2680, peg.2612, peg.1451, peg.2715

Subsystem: Sulfur metabolism